One subsystem of Gut microbiome atlas model msp_0080, a genome-scale metabolic model of Prevotellamassilia timonensis (metagenomic species pangenome msp_0080): 3 reactions.
The model file names no subsystems; reactions are grouped by the subsystem or pathway that their identifiers have in BiGG, VMH, KEGG or MetaCyc, so a group may be only a fragment of its pathway.

- NADPH + H+ + O-Alkylglycerone phosphate -> NADP + 1-Alkyl-sn-glycero-3-phosphate in the cytosol. rxn06663 (EC 1.1.1.101), no gene assigned.
- Acyl-CoA + 1-Alkyl-sn-glycero-3-phosphate -> CoA + 2-Acyl-1-alkyl-sn-glycero-3-phosphate in the cytosol. Acetyl-CoA:1-alkyl-sn-glycero-3-phosphate 2-O-acetyltransferase (EC 2.3.1.51), no gene assigned.
- H2O + H+ + Plasmenylethanolamine -> Phosphoethanolamine + 1-Alkenyl-2-acylglycerol in the cytosol. Plasmenylethanolamine ethanolamine phosphohydrolase (EC 3.1.4.3), no gene assigned.

Subsystem: Ether lipid metabolism